Cardiolipin Biosynthesis CL(i-13:0/14:0/17:0/i-19:0) (SMP0677073)

Organism: Rattus norvegicus
Category: Metabolite Pathway / Metabolic
Propagated by homology from SMP0231355

Description:
Cardiolipin (CL) is an important component of the inner mitochondrial membrane where it constitutes about 20% of the total lipid composition. It is essential for the optimal function of numerous enzymes that are involved in mitochondrial energy metabolism (Wikipedia). Cardiolipin biosynthesis occurs mainly in the mitochondria, but there also exists an alternative synthesis route for CDP-diacylglycerol that takes place in the endoplasmic reticulum. This second route may supplement this pathway. All membrane-localized enzymes are coloured dark green in the image. First, dihydroxyacetone phosphate (or glycerone phosphate) from glycolysis is used by the cytosolic enzyme glycerol-3-phosphate dehydrogenase [NAD(+)] to synthesize sn-glycerol 3-phosphate. Second, the mitochondrial outer membrane enzyme glycerol-3-phosphate acyltransferase esterifies an acyl-group to the sn-1 position of sn-glycerol 3-phosphate to form 1-acyl-sn-glycerol 3-phosphate (lysophosphatidic acid or LPA). Third, the enzyme 1-acyl-sn-glycerol-3-phosphate acyltransferase converts LPA into phosphatidic acid (PA or 1,2-diacyl-sn-glycerol 3-phosphate) by esterifying an acyl-group to the sn-2 position of the glycerol backbone. PA is then transferred to the inner mitochondrial membrane to continue cardiolipin synthesis. Fourth, magnesium-dependent phosphatidate cytidylyltransferase catalyzes the conversion of PA into CDP-diacylglycerol. Fifth, CDP-diacylglycerol--glycerol-3-phosphate 3-phosphatidyltransferase synthesizes phosphatidylglycerophosphate (PGP). Sixth, phosphatidylglycerophosphatase and protein-tyrosine phosphatase dephosphorylates PGP to form phosphatidylglycerol (PG). Last, cardiolipin synthase catalyzes the synthesis of cardiolipin by transferring a phosphatidyl group from a second CDP-diacylglycerol to PG. It requires a divalent metal cation cofactor.

References:
PMID 15057822, PMID 22673903, PMID 15489334, PMID 15632090